One subsystem of Path2Models BMID000000140408, a genome-scale metabolic model of Salmonella enterica subsp. enterica serovar Paratyphi B: 11 reactions and 16 genes.
The model assigns no subsystems; reactions are grouped by the KEGG pathway of their KEGG reaction, so a group may be only a fragment of its pathway. Arrows are two-way because the pipeline did not curate directions.

1. ATP:(R)-glycerate 3-phosphotransferase, EC 2.7.1.31
   ATP(3-) + (2R)-2,3-dihydroxypropanoate <=> adenosine 5'-(trihydrogen diphosphate) + (2R)-2-hydroxy-3-(phosphonatooxy)propanoate + protium(1+)  (intracellular)
   Genes: spq:SPAB_00457 or spq:SPAB_03039 or spq:SPAB_03680 or spq:SPAB_04053
   Evidence: PMID 9847135

2. ATP:glycerol 3-phosphotransferase, EC 2.7.1.30
   ATP(3-) + glycerol <=> adenosine 5'-(trihydrogen diphosphate) + sn-glycerol 3-phosphate + protium(1+)  (intracellular)
   Genes: spq:SPAB_05061
   Evidence: PMID 9847135

3. ATP:1,2-diacylglycerol 3-phosphotransferase, EC 2.7.1.107
   ATP(3-) + 1,2-diacyl-sn-glycerol <=> adenosine 5'-(trihydrogen diphosphate) + a 1,2-diacylglycerol-3-phosphate + protium(1+)  (intracellular)
   Genes: spq:SPAB_05219
   Evidence: PMID 9847135

4. acyl-CoA:1-acyl-sn-glycerol-3-phosphate 2-O-acyltransferase, EC 2.3.1.51
   1-acyl-sn-glycerol 3-phosphate + acyl-CoA <=> a 1,2-diacylglycerol-3-phosphate + 3'-phosphonatoadenosine 5'-{3-[(3R)-3-hydroxy-2,2-dimethyl-4-oxo-4-({3-oxo-3-[(2-sulfanylethyl)amino]propyl}amino)butyl] diphosphate}  (intracellular)
   Genes: spq:SPAB_03963
   Evidence: PMID 9847135

5. acyl-CoA:sn-glycerol-3-phosphate 1-O-acyltransferase, EC 2.3.1.15
   sn-glycerol 3-phosphate + acyl-CoA <=> 1-acyl-sn-glycerol 3-phosphate + 3'-phosphonatoadenosine 5'-{3-[(3R)-3-hydroxy-2,2-dimethyl-4-oxo-4-({3-oxo-3-[(2-sulfanylethyl)amino]propyl}amino)butyl] diphosphate}  (intracellular)
   Genes: spq:SPAB_02331 or spq:SPAB_04002 or spq:SPAB_05218
   Evidence: PMID 9847135

6. 1,2-diacyl-sn-glycerol 3-phosphate phosphohydrolase, EC 3.1.3.81
   a 1,2-diacylglycerol-3-phosphate + H2O <=> 1,2-diacyl-sn-glycerol + phosphate  (intracellular)
   Genes: spq:SPAB_05219
   Evidence: PMID 9847135

7. Phosphatidylglycerol:membrane-derived-oligosaccharide-D-glucose glycerophosphotransferase, EC 2.7.8.20
   phosphatidylglycerol + Diglucosyl-diacylglycerol + protium(1+) <=> diglycerides + Glycerophosphoglycoglycerolipid  (intracellular)
   Genes: spq:SPAB_05714
   Evidence: PMID 9847135

8. sn-glycerol-3-phosphate phosphohydrolase, EC 3.1.3.21
   sn-glycerol 3-phosphate + H2O <=> glycerol + phosphate  (intracellular)
   Genes: spq:SPAB_05061
   Evidence: PMID 9847135

9. glycerol:NAD+ 2-oxidoreductase, EC 1.1.1.6
   glycerol + adenosine 5'-{3-[1-(3-carbamoylpyridinio)-1,4-anhydro-D-ribitol-5-yl] diphosphate} <=> glycerone + adenosine 5'-{3-[1-(3-carbamoyl-1,4-dihydropyridin-1-yl)-1,4-anhydro-D-ribitol-5-yl] diphosphate} + H(+)  (intracellular)
   Genes: spq:SPAB_04384 or spq:SPAB_05091 or GCXI-4551 or GCXI-5258
   Evidence: PMID 9847135

10. glycerol:NADP+ 2-oxidoreductase (glycerone-forming), EC 1.1.1.156
   glycerol + 2'-O-phosphonatoadenosine 5'-{3-[1-(3-carbamoylpyridinio)-1,4-anhydro-D-ribitol-5-yl] diphosphate} <=> glycerone + 2'-O-phosphonatoadenosine 5'-{3-[1-(3-carbamoyl-1,4-dihydropyridin-1-yl)-1,4-anhydro-D-ribitol-5-yl] diphosphate} + H(+)  (intracellular)
   Genes: spq:SPAB_04384 or spq:SPAB_05091
   Evidence: PMID 9847135

11. Digalactosyl-diacylglycerol galactohydrolase, EC 3.2.1.22
   3-[alpha-D-galactosyl-(1->6)-beta-D-galactosyl]-1,2-diacyl-sn-glycerol + H2O <=> 1,2-diacyl-3-beta-D-galactosyl-sn-glycerol + D-galactose  (intracellular)
   Genes: spq:SPAB_05300
   Evidence: PMID 9847135

Genes: spq:SPAB_00457, spq:SPAB_03039, spq:SPAB_03680, spq:SPAB_04053, spq:SPAB_03963, spq:SPAB_02331, spq:SPAB_04002, spq:SPAB_05218, spq:SPAB_05061, spq:SPAB_04384, spq:SPAB_05091, GCXI-4551, GCXI-5258, spq:SPAB_05300, spq:SPAB_05714, spq:SPAB_05219

Subsystem: Glycerolipid metabolism